Nitrogen metabolism in Mycobacterium icosiumassiliensis 8WA6
Subsystem of EMBL GEMs Mycobacterium icosiumassiliensis 8WA6, a genome-scale metabolic model of Mycobacterium icosiumassiliensis 8WA6. It holds 9 reactions and 12 genes.
The model file names no subsystems; reactions are grouped by the subsystem or pathway that their identifiers have in BiGG, VMH, KEGG or MetaCyc, so a group may be only a fragment of its pathway.

1. Allantoinase, EC 3.5.2.5
   Allantoin + H2O => Allantoate + H+  (cytosol)
   Genes: WP_067966620.1

2. Cyanate aminohydrolase, EC 4.2.1.104
   Cyanate + 3 H+ + Bicarbonate => 2 CO2 + Ammonium  (cytosol)
   Genes: WP_067967583.1

3. Carboxylic acid dissociation
   CO2 + H2O <=> Carbonic acid  (cytosol)
   Genes: WP_067976512.1

4. Nitric oxide dioxygenase, EC 1.14.12.17
   NADH + 2 Nitric oxide + 2 O2 => H+ + NAD+ + 2 Nitrate  (cytosol)
   Genes: WP_067970714.1 or WP_067976759.1

5. Ferredoxin-nitrate reductase, EC 1.7.7.2
   2 H+ + Nitrate + 2 Reduced ferredoxin => H2O + Nitrite + 2 Oxidized ferredoxin  (cytosol)
   Genes: WP_067976370.1

6. Nitrite reductase (NADH)
   4 H+ + 3 NADH + Nitrite => H2O + 3 NAD+ + Ammonium hydroxide  (cytosol)
   Genes: (WP_067967216.1 and WP_067968606.1) or (WP_067968656.1 and WP_067968659.1 and WP_067971677.1)

7. Nitrite reductase (NADPH), EC 1.7.1.4
   4 H+ + 3 NADPH + Nitrite => H2O + 3 NADP+ + Ammonium hydroxide  (cytosol)
   Genes: (WP_067967216.1 and WP_067968606.1) or (WP_067968656.1 and WP_067968659.1 and WP_067971677.1)

8. Nitric Oxide reductase (cytochrome b) periplasmic
   Menaquinol 8 [cytosol] + 2 Nitric oxide [periplasm] => Menaquinone 8 [cytosol] + H2O [periplasm] + Nitrous oxide [periplasm]
   Genes: WP_067970701.1

9. Ureidoglycolate hydrolase, EC 3.5.3.19
   2 H+ + H2O + (-)-Ureidoglycolate => CO2 + Glyoxylate + 2 Ammonium  (cytosol)